Phenylalanine, tyrosine and tryptophan biosynthesis - Mesorhizobium sp. AR10
KEGG pathway mesu00400
Organism: Mesorhizobium sp. AR10 (Prokaryotes > Bacteria > Alphaproteobacteria > Mesorhizobium)
Derived from the reference map by orthology, which does not show that the pathway is active here.
Only part of this genome's gene assignments is listed here.
Class: Metabolism > Amino acid metabolism

Shikimate pathway, phosphoenolpyruvate + erythrose-4P => chorismate (module M00022, complete in this genome)
Step 1: Phosphoenolpyruvate + D-Erythrose 4-phosphate => 2-Dehydro-3-deoxy-D-arabino-heptonate 7-phosphate. Reaction R01826.
Step 2: 2-Dehydro-3-deoxy-D-arabino-heptonate 7-phosphate => 3-Dehydroquinate. 2-Dehydro-3-deoxy-D-arabino-heptonate 7-phosphate <=> 3-Dehydroquinate + Orthophosphate (R03083, EC 4.2.3.4). Catalysed by 3-dehydroquinate synthase: aroB (LHFGNBLO_001707).
Step 3: 3-Dehydroquinate <=> 3-Dehydroshikimate. 3-Dehydroquinate <=> 3-Dehydroshikimate + H2O (R03084, EC 4.2.1.10). Catalysed by 3-dehydroquinate dehydratase II: aroQ (LHFGNBLO_003761).
Step 4: 3-Dehydroshikimate <=> Shikimate. Reaction R02413.
Step 5: Shikimate => Shikimate 3-phosphate. Reaction R02412.
Step 6: Shikimate 3-phosphate <=> 5-O-(1-Carboxyvinyl)-3-phosphoshikimate. Phosphoenolpyruvate + Shikimate 3-phosphate <=> Orthophosphate + 5-O-(1-Carboxyvinyl)-3-phosphoshikimate (R03460, EC 2.5.1.19). Catalysed by 3-phosphoshikimate 1-carboxyvinyltransferase: aroA (LHFGNBLO_000523).
Step 7: 5-O-(1-Carboxyvinyl)-3-phosphoshikimate => Chorismate. 5-O-(1-Carboxyvinyl)-3-phosphoshikimate <=> Chorismate + Orthophosphate (R01714, EC 4.2.3.5). Catalysed by chorismate synthase: aroC (LHFGNBLO_005434).

Further reactions
1-(2-Carboxyphenylamino)-1-deoxy-D-ribulose 5-phosphate <=> Indoleglycerol phosphate. 1-(2-Carboxyphenylamino)-1-deoxy-D-ribulose 5-phosphate <=> Indoleglycerol phosphate + CO2 + H2O (R03508, EC 4.1.1.48). Catalysed by indole-3-glycerol phosphate synthase: trpC (LHFGNBLO_004029).
Indoleglycerol phosphate <=> L-Tryptophan. L-Serine + Indoleglycerol phosphate <=> L-Tryptophan + D-Glyceraldehyde 3-phosphate + H2O (R02722, EC 4.2.1.20). Catalysed by tryptophan synthase alpha chain: trpA (LHFGNBLO_000819).
Phenylpyruvate <=> L-Phenylalanine. L-Phenylalanine + 2-Oxoglutarate <=> Phenylpyruvate + L-Glutamate (R00694, EC 2.6.1.1). Catalysed by aspartate aminotransferase: LHFGNBLO_006297; aspartate aminotransferase: LHFGNBLO_003930.
Prephenate <=> 3-(4-Hydroxyphenyl)pyruvate. Prephenate + NAD+ <=> 3-(4-Hydroxyphenyl)pyruvate + CO2 + NADH + H+ (R01728, EC 1.3.1.12). Catalysed by cyclohexadieny/prephenate dehydrogenase: LHFGNBLO_001730.
3-(4-Hydroxyphenyl)pyruvate <=> L-Tyrosine. L-Tyrosine + 2-Oxoglutarate <=> 3-(4-Hydroxyphenyl)pyruvate + L-Glutamate (R00734, EC 2.6.1.1). Catalysed by aspartate aminotransferase: LHFGNBLO_006297; aspartate aminotransferase: LHFGNBLO_003930.
L-Arogenate => L-Tyrosine. L-Arogenate + NAD+ <=> L-Tyrosine + CO2 + NADH + H+ (R00732, EC 1.3.1.43). Catalysed by cyclohexadieny/prephenate dehydrogenase: LHFGNBLO_001730.
Indoleglycerol phosphate <=> Indole. Indoleglycerol phosphate <=> Indole + D-Glyceraldehyde 3-phosphate (R02340, EC 4.2.1.20). Catalysed by tryptophan synthase alpha chain: trpA.
Indole => L-Tryptophan. L-Serine + Indole <=> L-Tryptophan + H2O (R00674, EC 4.2.1.20). Catalysed by tryptophan synthase alpha chain: trpA.
L-Phenylalanine => L-Tyrosine. Tetrahydrobiopterin + L-Phenylalanine + Oxygen <=> Dihydrobiopterin + L-Tyrosine + H2O (R01795, EC 1.14.16.1). Catalysed by phenylalanine-4-hydroxylase: phhA (LHFGNBLO_000870).

Modules complete in this genome
Shikimate pathway, phosphoenolpyruvate + erythrose-4P => chorismate (M00022)
Tryptophan biosynthesis, chorismate => tryptophan (M00023)
